Nitrogen metabolism in Escherichia coli PA33
Subsystem of AGORA2 Escherichia coli PA33, a genome-scale metabolic model of Escherichia coli PA33, version 2.01. It holds 6 reactions and 3 genes.

reaction | equation | compartment | EC | gene rule | PMID
carbamate hydro-lyase | Cyanate + H2O => Carbamate | cytosol | 4.2.1.104 | ECPA33_RS22860 | -
carbamate hydro-lyase | Carbamate + 2 H+ <=> CO2 + Ammonium | cytosol | 4.2.1.104 | ECPA33_RS22860 | -
Cyanate C-N-lyase | Cyanate + H+ + Bicarbonate <=> Carbamate + CO2 | cytosol | - | ECPA33_RS22860 | -
nitric oxide dioxygenase | NADH + 2 Nitric oxide + 2 O2 => H+ + NAD+ + 2 Nitrate | cytosol | 1.14.12.17 | 1005504.3.3277_88.peg | -
nitric oxide dioxygenase | NADPH + 2 Nitric oxide + 2 O2 => H+ + NADP+ + 2 Nitrate | cytosol | 1.14.12.17 | 1005504.3.3277_88.peg | -
Ureidoglycolate hydrolase | H2O + 2 H+ + (-)-Ureidoglycolate => CO2 + glyoxylate + 2 Ammonium | cytosol | 3.5.3.19 | ECPA33_RS22020 | -

Genes: ECPA33_RS22860, 1005504.3.3277_88.peg, ECPA33_RS22020